Glycolysis/gluconeogenesis in Streptococcus mitis NCTC 12261
Subsystem of AGORA2 Streptococcus mitis NCTC 12261, a genome-scale metabolic model of Streptococcus mitis NCTC 12261, version 2.01. It holds 28 reactions and 30 genes.

1. 6-phospho-beta-glucosidase (6PHBG), EC 3.2.1.86
   H2O + Salicin 6-phosphate => 2-(Hydroxymethyl)phenol + D-Glucose 6-phosphate  (cytosol)
   Genes: g.510.peg.621 or g.510.peg.1528

2. alpha-D-Glucose 6-phosphate ketol-isomerase (G6PI), EC 5.3.1.9
   D-Glucose 6-phosphate <=> beta-D-glucose 6-phosphate  (cytosol)
   Genes: g.510.peg.687

3. beta-D-Glucose 6-phosphate ketol-isomerase (G6PI3), EC 5.3.1.9
   beta-D-glucose 6-phosphate <=> D-Fructose 6-phosphate  (cytosol)
   Genes: g.510.peg.687

4. Phosphofructokinase (PFK), EC 2.7.1.11
   ATP + D-Fructose 6-phosphate => ADP + D-Fructose 1,6-bisphosphate + H+  (cytosol)
   Genes: 246201.6.1564_22.peg

5. Fructose-Bisphosphate Aldolase (FBA), EC 4.1.2.13
   D-Fructose 1,6-bisphosphate <=> Dihydroxyacetone phosphate + Glyceraldehyde 3-phosphate  (cytosol)
   Genes: 246201.6.204_5.peg

6. Triose-Phosphate Isomerase (TPI), EC 5.3.1.1
   Dihydroxyacetone phosphate <=> Glyceraldehyde 3-phosphate  (cytosol)
   Genes: 246201.6.1252_45.peg

7. Glyceraldehyde-3-Phosphate Dehydrogenase (GAPD), EC 1.2.1.12, 1.2.1.59
   Glyceraldehyde 3-phosphate + NAD+ + phosphate <=> 3-Phospho-D-glyceroyl phosphate + H+ + NADH  (cytosol)

8. D-Glyceraldehyde-3-phosphate:NADP+ oxidoreductase(phosphorylating) (GAPD_NADP), EC 1.2.1.13, 1.2.1.59
   Glyceraldehyde 3-phosphate + NADP+ + phosphate <=> 3-Phospho-D-glyceroyl phosphate + H+ + NADPH  (cytosol)
   Genes: 246201.6.1682_12.peg

9. Phosphoglycerate Kinase (PGK), EC 2.7.2.3
   3-Phospho-D-glycerate + ATP <=> 3-Phospho-D-glyceroyl phosphate + ADP  (cytosol)
   Genes: 246201.6.486_30.peg

10. Glucose-6-Phosphate Isomerase (PGI), EC 5.3.1.9
   D-Glucose 6-phosphate <=> D-Fructose 6-phosphate  (cytosol)
   Genes: 246201.6.629_27.peg

11. Phosphoglucomutase (PGMT), EC 5.4.2.2, 5.4.2.5, 5.4.2.8
   D-Glucose 1-phosphate <=> D-Glucose 6-phosphate  (cytosol)
   Genes: g.510.peg.1401

12. Salicin 6 phosphate glucohydrolase (6PHBG2), EC 3.2.1.86
   H2O + Salicin 6-phosphate => 2-(Hydroxymethyl)phenol + beta-D-glucose 6-phosphate  (cytosol)
   Genes: (g.510.peg.621 or g.510.peg.1528) or (g.510.peg.1528 or g.510.peg.621)

13. Arbutin 6-phosphate glucohydrolase (AB6PGH), EC 3.2.1.86
   Arbutin 6-phosphate + H2O => D-Glucose 6-phosphate + Hydroquinone  (cytosol)
   Genes: g.510.peg.1528 or g.510.peg.621

14. Arbutin 6-phosphate glucohydrolase (AB6PGH2), EC 3.2.1.86
   Arbutin 6-phosphate + H2O => beta-D-glucose 6-phosphate + Hydroquinone  (cytosol)
   Genes: (g.510.peg.621 or g.510.peg.1528) or (g.510.peg.1528 or g.510.peg.621)

15. alcohol dehydrogenase (ethanol) (ALCD2x), EC 1.1.1.1, 1.1.1.71
   Ethanol + NAD+ <=> Acetaldehyde + H+ + NADH  (cytosol)
   Genes: (g.510.peg.786 or g.510.peg.2118 or g.510.peg.617) or (g.510.peg.786 or g.510.peg.617 or g.510.peg.2118)

16. 6-phospho-beta-glucosidase (BGLA1), EC 3.2.1.86
   6-Phospho-beta-D-glucosyl-(1,4)-D-glucose + H2O => D-Glucose 6-phosphate + D-glucose  (cytosol)
   Genes: (g.510.peg.621 or g.510.peg.1528) or (g.510.peg.1528 or g.510.peg.621)

17. aldose 1-epimerase (glucose), reversible (GALM1r), EC 5.1.3.3
   beta D-glucose <=> D-glucose  (cytosol)
   Genes: g.510.peg.188

18. Hexokinase (D-Glucose:ATP) (HEX1), EC 2.7.1.1, 2.7.1.2
   ATP + D-glucose => ADP + D-Glucose 6-phosphate + H+  (cytosol)
   Genes: 246201.1.peg.357

19. Enolase (ENO), EC 4.2.1.11
   D-Glycerate 2-phosphate <=> H2O + Phosphoenolpyruvate  (cytosol)

20. Pyruvate Kinase (PYK), EC 2.7.1.40
   ADP + H+ + Phosphoenolpyruvate => ATP + Pyruvate  (cytosol)
   Genes: 246201.6.1673_36.peg or 246201.6.1674_36.peg

21. L-Lactate Dehydrogenase (LDH_L), EC 1.1.1.27
   L-lactate + NAD+ <=> H+ + NADH + Pyruvate  (cytosol)
   Genes: g.510.peg.1208 or g.510.peg.1208

22. fructose-1-phosphate kinase (FRUK), EC 2.7.1.56
   ATP + D-Fructose 1-phosphate => ADP + D-Fructose 1,6-bisphosphate + H+  (cytosol)
   Genes: 246201.1.peg.523

23. glucose-1-phosphate adenylyltransferase (GLGC), EC 2.7.7.27
   ATP + D-Glucose 1-phosphate + H+ => ADP alpha-D-glucoside(2-) + Diphosphate  (cytosol)
   Genes: g.510.peg.1442 and g.510.peg.1573

24. ATPD-glucose 6-phosphotransferase (HEXb), EC 2.7.1.1
   ATP + beta D-glucose => ADP + beta-D-glucose 6-phosphate + H+  (cytosol)
   Genes: g.510.peg.1189

25. pyruvate dehydrogenase (dihydrolipoamide) reversible (PDHbr), EC 2.3.1.12
   S-Acetyldihydrolipoamide + CoA <=> Acetyl-CoA + dihydrolipoamide  (cytosol)
   Genes: g.510.peg.637

26. pyruvate dehydrogenase (dihydrolipoamide dehydrogenase) (PDHc), EC 1.8.1.4
   dihydrolipoamide + NAD+ => H+ + lipoamide + NADH  (cytosol)
   Genes: g.510.peg.807 or g.510.peg.2054

27. Phosphofructokinase (PFK_2), EC 2.7.1.11
   ATP + D-Tagatose 6-phosphate => ADP + H+ + D-Tagatose 1,6-biphosphate  (cytosol)
   Genes: ((g.510.peg.700 or g.510.peg.1166) and g.510.peg.1166) or g.510.peg.21 or g.510.peg.2051

28. Phosphoglycerate Mutase (PGM), EC 5.4.2.1, 5.4.2.11, 5.4.2.12
   D-Glycerate 2-phosphate <=> 3-Phospho-D-glycerate  (cytosol)
   Genes: 246201.6.296_33.peg

Genes: g.510.peg.621, g.510.peg.1528, g.510.peg.786, g.510.peg.2118, g.510.peg.617, 246201.6.204_5.peg, 246201.1.peg.523, g.510.peg.687, g.510.peg.188, 246201.6.1682_12.peg, g.510.peg.1442, g.510.peg.1573, 246201.1.peg.357, g.510.peg.1189, g.510.peg.1208, g.510.peg.637, g.510.peg.807, g.510.peg.2054, 246201.6.1564_22.peg, g.510.peg.700, g.510.peg.1166, g.510.peg.21, g.510.peg.2051, 246201.6.629_27.peg, 246201.6.486_30.peg, 246201.6.296_33.peg, g.510.peg.1401, 246201.6.1673_36.peg, 246201.6.1674_36.peg, 246201.6.1252_45.peg